Arginine and proline metabolism in Bacteroides xylanisolvens SD CC 1b
Subsystem of Bacteroides xylanisolvens SD CC 1b (cgj-tang/MAMBO_MCMC_run), a genome-scale metabolic model of Bacteroides xylanisolvens SD CC 1b. It holds 23 reactions and 25 genes.
The model file names no subsystems; reactions are grouped by the subsystem or pathway that their identifiers have in BiGG, VMH, KEGG or MetaCyc, so a group may be only a fragment of its pathway.

1. acetylornithine transaminase (ACOTA), EC 2.6.1.11
   N(2)-acetyl-L-ornithine + 2-Oxoglutarate ⇌ 2-acetamido-5-oxopentanoate + L-glutamate(1-)  (cytosol)
   Genes: 702447.3.peg.2802

2. N-acetyl-g-glutamyl-phosphate reductase (AGPR), EC 1.2.1.38
   2-acetamido-5-oxopentanoate + NADP+ + phosphate ⇌ N-acetyl-L-gamma-glutamyl phosphate(3-) + H+ + NADPH  (cytosol)
   Genes: 702447.3.peg.2804

3. N-acetylglutamate synthase (ACGS), EC 2.3.1.1
   Acetyl-CoA + L-glutamate(1-) → N-acetyl-L-glutamate(2-) + CoA + H+  (cytosol)
   Genes: 702447.3.peg.2806

4. acetylglutamate kinase (ACGK), EC 2.7.2.8
   N-acetyl-L-glutamate(2-) + ATP → N-acetyl-L-gamma-glutamyl phosphate(3-) + ADP  (cytosol)
   Genes: 702447.3.peg.3769

5. glutamate 5-kinase (GLU5K), EC 2.7.2.11
   ATP + L-glutamate(1-) → ADP + L-Glutamate 5-phosphate  (cytosol)
   Genes: 702447.3.peg.1300

6. Glutamate-5-semialdehyde dehydrogenase, reversible (G5SDr), EC 1.2.1.41
   L-Glutamate 5-phosphate + H+ + NADPH ⇌ L-Glutamate 5-semialdehyde + NADP+ + phosphate  (cytosol)
   Genes: 702447.3.peg.1299

7. L-glutamate 5-semialdehyde dehydratase (spontaneous) (G5SADs), EC 2.4.1.38
   L-Glutamate 5-semialdehyde → 1-Pyrroline-5-carboxylate + H2O + H+  (cytosol)

8. L-ProlineNADP+ 5-oxidoreductase (P5CRyr), EC 1.5.1.2
   NADP+ + L-proline ⇌ 1-Pyrroline-5-carboxylate + 2 H+ + NADPH  (cytosol)
   Genes: 702447.3.peg.2801

9. argininosuccinate lyase (ARGSL), EC 4.3.2.1
   N(omega)-(L-Arginino)succinate ⇌ L-argininium(1+) + Fumarate  (cytosol)
   Genes: 702447.3.peg.1314 or 702447.3.peg.3841

10. arginine decarboxylase (ARGDC), EC 4.1.1.19
   L-argininium(1+) + H+ → agmatinium(2+) + CO2  (cytosol)
   Genes: 0000000.0.peg.3768

11. Agmantine deiminase (AGMD), EC 3.5.3.12
   agmatinium(2+) + H2O → N-Carbamoylputrescine + Ammonium  (cytosol)
   Genes: 0000000.0.peg.2003

12. N-Carbamoylputrescine amidase (NCPTRCA), EC 3.5.1.53
   H2O + 2 H+ + N-Carbamoylputrescine → CO2 + Ammonium + Putrescine  (cytosol)
   Genes: 0000000.0.peg.2002

13. carbamoyl-phosphate synthase (glutamine-hydrolysing) (CBPS), EC 6.3.5.5
   2 ATP + L-glutamine + H2O + Bicarbonate → 2 ADP + Carbamoyl phosphate + L-glutamate(1-) + 2 H+ + phosphate  (cytosol)
   Genes: 702447.3.peg.3837 or (702447.3.peg.903 and 702447.3.peg.904)

14. N-acetylornithine carbamoyltransferase (ACOCT), EC 2.1.3.9
   N(2)-acetyl-L-ornithine + Carbamoyl phosphate → N-Acetyl-L-citrulline + phosphate  (cytosol)
   Genes: 702447.3.peg.1298

15. N-succinyl-L-ornithine transcarbamylase (SUCORNTC), EC 2.1.3.11
   Carbamoyl phosphate + N2-Succinyl-L-ornithine → phosphate + N-succinyl-L-citrulline  (cytosol)

16. N-succinyl-L-citrulline desuccinylase (spontaneous) (SUCCITRDSs)
   H2O + N-succinyl-L-citrulline → L-citrulline + H+ + Succinate  (cytosol)

17. putative succinylornthine synthesis (hypothetical reaction) (HYPSUCORNS)
   Ornithine + Succinate → H2O + N2-Succinyl-L-ornithine  (cytosol)

18. L-erythro-4-Hydroxyglutamate:2-oxoglutarate aminotransferase (EHGLAT), EC 2.6.1.1
   2-Oxoglutarate + erythro-4-hydroxy-L-glutamate(1-) → 4-hydroxy-2-oxoglutarate(2-) + L-glutamate(1-)  (cytosol)
   Genes: (0000000.0.peg.1040 and 0000000.0.peg.1301) or 0000000.0.peg.1984 or 0000000.0.peg.2188 or 0000000.0.peg.4021 or 0000000.0.peg.4606

19. methylthioadenosine nucleosidase (MTAN), EC 3.2.2.16
   5-Methylthioadenosine + H2O → 5-Methylthio-D-ribose + Adenine  (cytosol)
   Genes: 0000000.0.peg.1486

20. ornithine transaminase (ORNTA), EC 2.6.1.13
   2-Oxoglutarate + Ornithine → L-Glutamate 5-semialdehyde + L-glutamate(1-)  (cytosol)

21. L-ProlineNAD+ 5-oxidoreductase (PRO1x), EC 1.5.1.2
   NAD+ + L-proline → 1-Pyrroline-5-carboxylate + 2 H+ + NADH  (cytosol)
   Genes: 0000000.0.peg.2801

22. Spermidine acetyltransferase (SPMDAT1), EC 2.3.1.57
   Acetyl-CoA + Spermidine → N(1)-acetylspermidinium(2+) + CoA + H+  (cytosol)
   Genes: 0000000.0.peg.1982

23. Spermidine acetyltransferase (N8) (SPMDAT2), EC 2.3.1.57
   Acetyl-CoA + Spermidine → CoA + H+ + N(8)-acetylspermidinium(2+)  (cytosol)
   Genes: 0000000.0.peg.1982